Parabacteroides johnsonii DSM 18315 (cgj-tang/MAMBO_MCMC_run): NAD Metabolism
Organism: Parabacteroides johnsonii DSM 18315
4 reactions and 4 genes.
The model file names no subsystems; reactions are grouped by the subsystem or pathway that their identifiers have in BiGG, VMH, KEGG or MetaCyc, so a group may be only a fragment of its pathway.

- L-aspartate(1-) + FMN → Reduced FMN + H+ + Iminoaspartate in the cytosol. L-aspartate oxidase (EC 1.4.3.16), encoded by 537006.5.peg.518 [g128].
- ATP + Deamino-NAD+ + L-glutamine + H2O → AMP + L-glutamate(1-) + H+ + NAD+ + Diphosphate in the cytosol. NAD synthase (glutamine-hydrolysing) (EC 6.3.5.1), encoded by 0000000.0.peg.1989 [g469].
- phosphate + N-Ribosylnicotinamide ⇌ H+ + Nicotinamide + alpha-D-Ribose 1-phosphate in the cytosol. purine-nucleoside phosphorylase (EC 3.4.2.1), encoded by 0000000.0.peg.2290 [g236] or 0000000.0.peg.3468 [g237].
- H+ + Nicotinate + alpha-D-Ribose 1-phosphate ⇌ Nicotinate D-ribonucleoside + phosphate in the cytosol. nucleotide phosphatase (EC 2.4.2.1), encoded by 0000000.0.peg.2290 [g236] or 0000000.0.peg.3468 [g237].

Genes: 537006.5.peg.518, 0000000.0.peg.1989, 0000000.0.peg.2290, 0000000.0.peg.3468